One subsystem of AGORA2 Escherichia coli 2865200, a genome-scale metabolic model of Escherichia coli 2865200, version 2.01: 31 reactions and 41 genes.

1. 5-dehydro-D-gluconate reductase, EC 1.1.1.69
   5-Dehydro-D-gluconate + H+ + NADPH <-> D-gluconate + NADP+  (cytosol)

2. Gluconate dehydratase, EC 4.2.1.39
   D-gluconate -> 2-Dehydro-3-deoxy-D-gluconate + H2O  (cytosol)
   Genes: WP_001273741.1

3. gluconokinase, EC 2.7.1.12
   ATP + D-gluconate -> 6-Phospho-D-gluconate + ADP + H+  (cytosol)
   Genes: (EC2865200_RS07455 or WP_032271693.1) or (EC2865200_RS07455 or WP_032271693.1)

4. 6-phosphogluconate dehydratase, EC 4.2.1.12
   6-Phospho-D-gluconate -> 2-Dehydro-3-deoxy-D-gluconate 6-phosphate + H2O  (cytosol)
   Genes: 1116026.3.2063_2.peg

5. 2-dehydro-3-deoxy-phosphogluconate aldolase, EC 4.1.2.14
   2-Dehydro-3-deoxy-D-gluconate 6-phosphate -> Glyceraldehyde 3-phosphate + Pyruvate  (cytosol)

6. 2-Deoxy-D-ribose-5-phosphate acetaldehyde-lyase, EC 4.1.2.4
   2-deoxy-D-ribose 5-phosphate(2-) <-> Acetaldehyde + Glyceraldehyde 3-phosphate  (cytosol)
   Genes: EC2865200_RS02155

7. Transaldolase, EC 2.2.1.2
   Glyceraldehyde 3-phosphate + Sedoheptulose 7-phosphate <-> D-Erythrose 4-phosphate + D-Fructose 6-phosphate  (cytosol)
   Genes: 1116026.3.2741_41.peg or 1116026.3.4_41.peg

8. Sedoheptulose 1,7-bisphosphate D-glyceraldehyde-3-phosphate-lyase, EC 4.1.2.13
   Sedoheptulose 1,7-bisphosphate <-> Dihydroxyacetone phosphate + D-Erythrose 4-phosphate  (cytosol)
   Genes: EC2865200_RS09900 or EC2865200_RS13775

9. Transketolase, EC 2.2.1.1
   D-Erythrose 4-phosphate + D-xylulose 5-phosphate(2-) <-> D-Fructose 6-phosphate + Glyceraldehyde 3-phosphate  (cytosol)
   Genes: 1116026.3.2742_42.peg or 1116026.3.3218_42.peg

10. D-xylulose-5-phosphate:thiamin diphosphate glycolaldehydetransferase
   H+ + Thiamine diphosphate + D-xylulose 5-phosphate(2-) <-> alpha,beta-Dihydroxyethyl-ThDP + Glyceraldehyde 3-phosphate  (cytosol)
   Genes: WP_001709953.1

11. Transketolase, EC 2.2.1.1
   alpha-D-Ribose 5-phosphate + D-xylulose 5-phosphate(2-) <-> Glyceraldehyde 3-phosphate + Sedoheptulose 7-phosphate  (cytosol)
   Genes: 1116026.3.2742_42.peg or 1116026.3.3218_42.peg

12. ATPSedoheptulose 7-phosphate 1-phosphotransferase, EC 2.7.1.11
   ATP + Sedoheptulose 7-phosphate -> ADP + H+ + Sedoheptulose 1,7-bisphosphate  (cytosol)
   Genes: EC2865200_RS04860

13. Phosphogluconate Dehydrogenase, EC 1.1.1.351, 1.1.1.44
   6-Phospho-D-gluconate + NADP+ -> CO2 + NADPH + D-ribulose 5-phosphate(2-)  (cytosol)
   Genes: 1116026.3.2244_18.peg

14. Ribulose 5-Phosphate 3-Epimerase, EC 5.1.3.1
   D-ribulose 5-phosphate(2-) <-> D-xylulose 5-phosphate(2-)  (cytosol)
   Genes: WP_000816280.1 or EC2865200_RS07725

15. Ribose-5-Phosphate Isomerase, EC 5.3.1.6
   alpha-D-Ribose 5-phosphate <-> D-ribulose 5-phosphate(2-)  (cytosol)
   Genes: 1116026.3.4475_40.peg

16. Deoxyribokinase, EC 2.7.1.15
   ATP + 2-deoxy-D-ribose -> 2-deoxy-D-ribose 5-phosphate(2-) + ADP + H+  (cytosol)
   Genes: WP_000621656.1 or EC2865200_RS05665 or EC2865200_RS09180 or WP_001300603.1

17. 2-Deoxy-D-Ribose 1-Phosphate 1, 5-Phosphomutase Ec:5.4.2.7
   2-Deoxy-D-ribose 1-phosphate <-> 2-deoxy-D-ribose 5-phosphate(2-)  (cytosol)
   Genes: (WP_001711224.1 or EC2865200_RS02145 or WP_000090592.1) or EC2865200_RS03765

18. glucose 6-phosphate dehydrogenase
   D-Glucose 6-phosphate + NADP+ -> 6-phospho-D-glucono-1,5-lactone + H+ + NADPH  (cytosol)
   Genes: EC2865200_RS15045 or WP_000301727.1

19. 6-Phosphogluconolactonase, EC 3.1.1.31
   6-phospho-D-glucono-1,5-lactone + H2O -> 6-Phospho-D-gluconate + H+  (cytosol)
   Genes: 1116026.3.824_32.peg

20. Glucose dehydrogenase (ubiquinone-8 as acceptor), periplasmatic
   D-glucose [periplasm] + H2O [periplasm] + Ubiquinone-8 [cytosol] -> D-gluconate [periplasm] + H+ [periplasm] + Ubiquinol-8 [cytosol]

21. D-glucose:ubiquinone oxidoreductase
   D-glucose + Ubiquinone-8 -> Gluconolactone + Ubiquinol-8  (cytosol)
   Genes: WP_001709801.1

22. beta-D-Glucose:quinone 1-oxoreductase (menaquinone)
   beta D-glucose + Menaquinone 8 <-> Gluconolactone + Menaquinol 8  (cytosol)
   Genes: 1116026.3.127_17.peg

23. beta-D-Glucose:quinone 1-oxoreductase (ubiquinone), irreversible
   beta D-glucose + Ubiquinone-8 -> Gluconolactone + Ubiquinol-8  (cytosol)
   Genes: 1116026.3.127_17.peg

24. ATP:Sedoheptulose 1-Phosphotransferase, EC 2.7.1.3
   Sedoheptulose + ATP <-> Sedoheptulose 1-phosphate + ADP + H+  (cytosol)
   Genes: EC2865200_RS00995

25. L-idonate 5-dehydrogenase, EC 1.1.1.264
   5-Dehydro-D-gluconate + H+ + NADH <-> L-Idonate + NAD+  (cytosol)

26. Phosphopentomutase, EC 5.4.2.-, 5.4.2.2, 5.4.2.7
   alpha-D-Ribose 1-phosphate <-> alpha-D-Ribose 5-phosphate  (cytosol)
   Genes: (EC2865200_RS02145 or WP_001711224.1 or WP_000090592.1) or (EC2865200_RS17440 or WP_000775799.1) or EC2865200_RS03765

27. Phosphoribosylpyrophosphate Synthetase, EC 2.7.6.1
   ATP + alpha-D-Ribose 5-phosphate <-> AMP + H+ + 5-Phospho-alpha-D-ribose 1-diphosphate  (cytosol)
   Genes: (WP_001298109.1 or EC2865200_RS18105) or WP_001710694.1

28. Ribokinase, EC 2.7.1.15
   ATP + D-ribose -> ADP + H+ + alpha-D-Ribose 5-phosphate  (cytosol)
   Genes: WP_001300603.1 or EC2865200_RS05665 or WP_000621656.1 or EC2865200_RS09180

29. D-Ribulokinase, EC 2.7.1.47
   ATP + D-ribulose -> ADP + H+ + D-ribulose 5-phosphate(2-)  (cytosol)
   Genes: (WP_000951795.1 or EC2865200_RS24275) or (EC2865200_RS13740 or WP_001195590.1)

30. L-ribulokinase (L-ribulose), EC 2.7.1.16
   ATP + L-Ribulose -> ADP + H+ + L-Ribulose 5-phosphate  (cytosol)
   Genes: WP_000951795.1 or EC2865200_RS24275

31. Xylulokinase, EC 2.7.1.17
   ATP + D-xylulose -> ADP + H+ + D-xylulose 5-phosphate(2-)  (cytosol)
   Genes: EC2865200_RS06680

Subsystem: Pentose phosphate pathway